EMBL GEMs Mycobacterium smegmatis str MC2 155: Putative Transporters
Organism: Mycobacterium smegmatis str MC2 155
4 reactions and 2 genes.
The model file names no subsystems; reactions are grouped by the subsystem or pathway that their identifiers have in BiGG, VMH, KEGG or MetaCyc, so a group may be only a fragment of its pathway.

1. Cyanate transport via proton symport
   Cyanate [extracellular space] + H+ [extracellular space] -> Cyanate [cytosol] + H+ [cytosol]
   Genes: YP_887126.1

2. D-glucarate transport via proton symport, reversible
   D-Glucarate [extracellular space] + H+ [extracellular space] <-> D-Glucarate [cytosol] + H+ [cytosol]

3. 3-hydroxycinnamic acid transport via proton symport, reversible
   3-hydroxycinnamic acid [extracellular space] + H+ [extracellular space] <-> 3-hydroxycinnamic acid [cytosol] + H+ [cytosol]
   Genes: YP_887168.1

4. 3-(3-hydroxyphenyl)propionate transport via proton symport, reversible
   3-(3-hydroxy-phenyl)propionate [extracellular space] + H+ [extracellular space] <-> 3-(3-hydroxy-phenyl)propionate [cytosol] + H+ [cytosol]
   Genes: YP_887168.1